One subsystem of AGORA2 Salmonella enterica subsp enterica serovar Enteritidis str CDC 2010K 1445, a genome-scale metabolic model of Salmonella enterica subsp enterica serovar Enteritidis str CDC 2010K 1445, version 2.01: 4 reactions and 3 genes.

- Dimethylallyl diphosphate + Isopentenyl diphosphate → Geranyl diphosphate + Diphosphate in the cytosol. Dimethylallyltranstransferase (EC 2.5.1.1), encoded by unknown gene and SEEE1445_RS32455 and SEEE1445_RS44930 and unknown gene. Rhea 22411; KEGG R01658; MetaNetX MNXR97512.
- Geranyl diphosphate + Isopentenyl diphosphate → Farnesyl diphosphate + Diphosphate in the cytosol. Geranyltranstransferase (EC 2.5.1.10), encoded by unknown gene and SEEE1445_RS44930 and SEEE1445_RS32455 and unknown gene. Rhea 19364; KEGG R02003; MetaNetX MNXR99634.
- Farnesyl diphosphate + Isopentenyl diphosphate → 2-trans,6-trans,10-trans-geranylgeranyl diphosphate(3-) + Diphosphate in the cytosol. Farnesyltranstransferase (EC 2.5.1.29), encoded by SEEE1445_RS32455. MetaNetX MNXR55435.
- Farnesyl diphosphate + Isopentenyl diphosphate → Diphosphate + trans,trans,cis-Geranylgeranyl diphosphate in the cytosol. Farnesyltranstransferase (Trans, Trans, Cis-Geranylgeranyl Diphosphate-Generating) (EC 2.5.1.-), encoded by SEEE1445_RS39450. MetaNetX MNXR99666.

Subsystem: Cholesterol metabolism